One subsystem of AGORA2 Staphylococcus epidermidis NIH05005, a genome-scale metabolic model of Staphylococcus epidermidis NIH05005, version 2.01: 9 reactions and 13 genes.

1. N-acetylglutamate synthase, EC 2.3.1.1
   Acetyl-CoA + L-glutamate => N-acetyl-L-glutamate(2-) + Coenzyme A + proton  (cytosol)
   Genes: 979220.3.569_19_1.peg or 979220.3.569_19_1.peg

2. Acetylornithine deacetylase, reversible, EC 3.5.1.14, 3.5.1.16
   N(2)-acetyl-L-ornithine + Water <=> Acetate + Ornithine  (cytosol)
   Genes: 979220.3.567_8.peg

3. Glycine Amidinotransferase, Cytosolic, EC 2.1.4.1
   L-arginine + Glycine <=> guanidinoacetic acid + Ornithine  (cytosol)
   Genes: HMPREF9974_RS03195 or WP_002484454.1

4. ornithine carbamoyltransferase, EC 2.1.3.3
   Carbamoyl phosphate + Ornithine <=> L-citrulline + proton + hydrogenphosphate  (cytosol)
   Genes: 979220.3.1098_21.peg or 979220.3.1197_21.peg or 979220.3.2136_21.peg

5. L Citrulline N5 carbamoyldihydrolase
   L-citrulline + Water + 2 proton => Carbon dioxide + Ammonium + Ornithine  (cytosol)
   Genes: HMPREF9974_RS03720 or WP_001830433.1 or HMPREF9974_RS11165

6. Ornithine Decarboxylase, EC 4.1.1.17
   proton + Ornithine => Carbon dioxide + Putrescine  (cytosol)
   Genes: HMPREF9974_RS09415 or WP_002484813.1

7. Spermidine Synthase, EC 2.5.1.16
   S-Adenosylmethioninamine + Putrescine => 5-Methylthioadenosine + proton + Spermidine  (cytosol)

8. N-acetyl-g-glutamyl-phosphate reductase, EC 1.2.1.38
   2-acetamido-5-oxopentanoate + Nicotinamide adenine dinucleotide phosphate + hydrogenphosphate <=> N-acetyl-L-gamma-glutamyl phosphate(3-) + proton + Nicotinamide adenine dinucleotide phosphate - reduced  (cytosol)
   Genes: 979220.3.568.peg

9. L-Glutamate 5-Semialdehyde Dehydratase (Spontaneous)
   L-Glutamate 5-semialdehyde => 1-Pyrroline-5-carboxylate + Water + proton  (cytosol)

Subsystem: Urea cycle